Path2Models BMID000000141177: Reactions with no subsystem
Organism: Buchnera aphidicola subsp. Baizongia pistaciae (strain Bp)
100 reactions and 114 genes.

1. 2-Acetolactate pyruvate-lyase (carboxylating) (MNXR56370_i), EC 2.2.1.6
   pyruvate + 2-Hydroxyethyl-ThPP ⇌ H(+) + 2-acetyllactate + Thiamine diphosphate  (intracellular)
   Genes: bbp207 or bbp208

2. 3-isopropylmalate dehydratase (MNXR6217_i), EC 4.2.1.33
   (2S)-2-isopropylmalate(2-) ⇌ (2R,3S)-3-isopropylmalate(2-)  (intracellular)
   Genes: bbp495 or bbp494

3. RXN-13158.c (MNXR5662_i), EC 1.1.1.85
   NAD(+) + (2R,3S)-3-isopropylmalate(2-) ⇌ NADH(2-) + CO(2) + 4-methyl-2-oxopentanoate  (intracellular)
   Genes: bbp496

4. pyruvate:NAD+ 2-oxidoreductase (CoA-acetylating) (MNXR4132_i), EC 1.2.1.-, 1.2.1.51, 1.2.4.1, 1.8.1.4, 2.3.1.12
   CoA + pyruvate + NAD(+) ⇌ NADH(2-) + CO(2) + acetyl-CoA(4-)  (intracellular)
   Genes: bbp189 or bbp190 or bbp191 or MetaCyc_BU205_MONOMER or MetaCyc_BU206_MONOMER or MetaCyc_BU207_MONOMER

5. GLUCOSAMINE1PACETYL-RXN
   alpha-D-glucosamine 1-phosphate(1-) + acetyl-CoA(4-) ⇌ N-acetyl-alpha-D-glucosamine 1-phosphate(2-) + CoA  (intracellular)
   Genes: MetaCyc_BU027_MONOMER

6. MNXR24111_i, EC 2.3.1.12
   CoA + a [pyruvate dehydrogenase E2 protein] N6-S-acetyldihydrolipoyl-L-lysine ⇌ a [pyruvate dehydrogenase E2 protein] N6-dihydrolipoyl-L-lysine + acetyl-CoA(4-)  (intracellular)
   Genes: MetaCyc_BU206_MONOMER

7. MNXR24110_i, EC 1.8.1.4
   H(+) + NADH(2-) + a [pyruvate dehydrogenase E2 protein] N6-lipoyl-L-lysine ⇌ a [pyruvate dehydrogenase E2 protein] N6-dihydrolipoyl-L-lysine + NAD(+)  (intracellular)
   Genes: MetaCyc_BU207_MONOMER

8. 2-Oxoglutarate dehydrogenase complex (MNXR595_i), EC 1.2.1.52, 1.2.4.2, 1.8.1.4, 2.3.1.61
   CoA + 2-oxoglutarate + NAD(+) ⇌ NADH(2-) + CO(2) + succinyl-CoA(5-)  (intracellular)
   Genes: bbp191 or bbp280 or bbp281

9. 2-oxoglutarate:[dihydrolipoyllysine-residue succinyltransferase]-lipoyllysine 2-oxidoreductase (decarboxylating, acceptor-succinylating) (MNXR48458_i), EC 1.2.4.2
   2 H(+) + 2-oxoglutarate + Enzyme N6-(lipoyl)lysine ⇌ CO(2) + [Dihydrolipoyllysine-residue succinyltransferase] S-succinyldihydrolipoyllysine  (intracellular)
   Genes: bbp191 or bbp280 or bbp281

10. MNXR61625_i
   CoA + 2-oxoglutarate + NAD(+) ⇌ NADH(2-) + CO(2) + succinyl-CoA  (intracellular)
   Genes: MetaCyc_BU207_MONOMER or MetaCyc_BU302_MONOMER or MetaCyc_BU303_MONOMER

11. MNXR63852_i, EC 2.3.1.61
   H(+) + a [2-oxoglutarate dehydrogenase E2 protein] N6-dihydrolipoyl-L-lysine + succinyl-CoA ⇌ CoA + a [2-oxoglutarate dehydrogenase E2 protein] N6-S-succinyldihydrolipoyl-L-lysine  (intracellular)
   Genes: MetaCyc_BU303_MONOMER

12. MNXR19607_i, EC 1.2.4.2
   2 H(+) + a [2-oxoglutarate dehydrogenase E2 protein] N6-lipoyl-L-lysine + 2-oxoglutarate ⇌ a [2-oxoglutarate dehydrogenase E2 protein] N6-S-succinyldihydrolipoyl-L-lysine + CO(2)  (intracellular)
   Genes: MetaCyc_BU302_MONOMER

13. MNXR24112_i, EC 1.2.4.1
   H(+) + pyruvate + a [pyruvate dehydrogenase E2 protein] N6-lipoyl-L-lysine ⇌ CO(2) + a [pyruvate dehydrogenase E2 protein] N6-S-acetyldihydrolipoyl-L-lysine  (intracellular)
   Genes: MetaCyc_BU205_MONOMER

14. MNXR47463_i, EC 2.3.1.41
   CO(2) + an acetoacetyl-[acp] + holo-[acyl-carrier protein] ⇌ acetyl-[acyl-carrier protein] + a malonyl-[acp]  (intracellular)
   Genes: MetaCyc_BU092_MONOMER

15. MNXR36837_i, EC 2.3.1.41
   CO(2) + a 3-oxoacyl-[acp] + holo-[acyl-carrier protein] ⇌ a 2,3,4-saturated fatty acyl-[acp] + a malonyl-[acp]  (intracellular)
   Genes: MetaCyc_BU092_MONOMER

16. MNXR20330_i, EC 1.3.1.9
   H(+) + NADH(2-) + a trans-2-enoyl-[acyl-carrier protein] ⇌ a 2,3,4-saturated fatty acyl-[acp] + NAD(+)  (intracellular)
   Genes: MetaCyc_BU265_MONOMER

17. L-Histidinol:NAD+ oxidoreductase (MNXR2968_i), EC 1.1.1.23
   3 H(+) + 2 NADH(2-) + L-histidine zwitterion ⇌ L-histidinol(1+) + H2O + 2 NAD(+)  (intracellular)
   Genes: bbp094

18. MNXR62045_i, EC 1.6.5.3
   5 H(+) + NADH(2-) + L-glutamine residue ⇌ 4 H(+) + an ubiquinol + NAD(+)  (intracellular)
   Genes: MetaCyc_BU164_MONOMER or MetaCyc_BU166_MONOMER or MetaCyc_BU165_MONOMER or MetaCyc_BU163_MONOMER or MetaCyc_BU162_MONOMER or MetaCyc_BU161_MONOMER or MetaCyc_BU160_MONOMER or MetaCyc_BU159_MONOMER or MetaCyc_BU158_MONOMER or MetaCyc_BU157_MONOMER or MetaCyc_BU156_MONOMER or MetaCyc_BU155_MONOMER or MetaCyc_BU154_MONOMER

19. MNXR37190_i, EC 1.1.1.17
   H(+) + NADH(2-) + beta-D-fructofuranose 6-phosphate(2-) ⇌ NAD(+) + D-mannitol 1-phosphate  (intracellular)
   Genes: MetaCyc_BU571_MONOMER

20. MNXR22552_i, EC 1.1.1.-
   NADH(2-) + CO(2) + D-ribulose 5-phosphate(2-) ⇌ 6-phosphonatooxy-D-gluconate + NAD(+)  (intracellular)

21. MNXR61936_i, EC 1.3.1.76
   2 H(+) + NADH(2-) + sirohydrochlorin ⇌ H(+) + precorrin-2(7-) + NAD(+)  (intracellular)

22. Dihydrolipoamide:NAD+ oxidoreductase (MNXR55548_i), EC 1.8.1.4
   H(+) + NADH(2-) + lipoamide ⇌ (R)-dihydrolipoamide + NAD(+)  (intracellular)
   Genes: MetaCyc_BU207_MONOMER

23. MNXR55828_i, EC 2.3.1.12
   (R)-dihydrolipoamide + acetyl-CoA(4-) ⇌ CoA + S-acetyldihydrolipoamide  (intracellular)
   Genes: MetaCyc_BU206_MONOMER

24. PYRUVATEDECARB-RXN
   lipoamide + pyruvate ⇌ S-acetyldihydrolipoamide + CO(2)  (intracellular)
   Genes: MetaCyc_BU205_MONOMER

25. RXN0-1146
   2-oxoglutarate + lipoamide ⇌ S-succinyl-dihydrolipoamide + CO(2)  (intracellular)
   Genes: MetaCyc_BU302_MONOMER

26. DIHYDLIPSUCCTRANS-RXN
   (R)-dihydrolipoamide + succinyl-CoA ⇌ CoA + S-succinyl-dihydrolipoamide  (intracellular)
   Genes: MetaCyc_BU303_MONOMER

27. MNXR62107_i, EC 1.8.1.-
   H2O + NAD(+) + a primary alcohol ⇌ H(+) + NADH(2-) + alkyl hydroperoxide  (intracellular)
   Genes: MetaCyc_BU182_MONOMER

28. RXN0-1131
   dihydrolipoate + NAD(+) ⇌ lipoate + NADH(2-) + H(+)  (intracellular)
   Genes: MetaCyc_BU207_MONOMER

29. MNXR61938_i, EC 6.5.1.2
   DNA + NAD(+) + (deoxynucleotides)(m) ⇌ AMP + beta-nicotinamide D-ribonucleotide + (deoxynucleotides)(m)  (intracellular)
   Genes: MetaCyc_BU067_MONOMER

30. MNXR64196_i, EC 2.3.1.117
   H2O + (S)-2,3,4,5-tetrahydrodipicolinate(2-) + succinyl-CoA ⇌ CoA + L-2-succinylamino-6-oxoheptanedioate(3-)  (intracellular)
   Genes: MetaCyc_BU229_MONOMER

31. HYPXPRIBOSYLTRAN-RXN
   hypoxanthine + 5-phosphoribosyl diphosphate ⇌ IMP(2-) + diphosphate(3-)  (intracellular)
   Genes: MetaCyc_BU195_MONOMER

32. RXN0-277
   2-C-methyl-D-erythritol 4-phosphate(2-) + CTP(3-) ⇌ 4-diphosphocytidyl-2-C-methylerythritol: C14H25N3O14P2 + diphosphate(3-)  (intracellular)
   Genes: MetaCyc_BU420_MONOMER

33. RXN-4543
   a tRNA: + Dimethylallyl diphosphate ⇌ prenyl-tRNA: + diphosphate(3-)  (intracellular)
   Genes: MetaCyc_BU569_MONOMER

34. RXN-6605
   Farnesyl diphosphate + 8 Isopentenyl diphosphate ⇌ 8 diphosphate(3-) + Undecaprenyl diphosphate  (intracellular)
   Genes: MetaCyc_BU236_MONOMER

35. TRNA-ISOPENTENYLTRANSFERASE-RXN
   a tRNA: + Isopentenyl diphosphate ⇌ a tRNA containing N6-dimethylallyladenosine + diphosphate(3-)  (intracellular)
   Genes: MetaCyc_BU569_MONOMER

36. MNXR64217_i, EC 2.5.1.-
   diphosphate(3-) + a di-trans, poly-cis-polyisoprenyl diphosphate ⇌ a di-trans, poly-cis-polyisoprenyl diphosphate + Isopentenyl diphosphate  (intracellular)

37. DECAPCISTRANSFER-RXN
   di-trans,poly-cis-decaprenyl diphosphate: C50H84O7P2 + Isopentenyl diphosphate ⇌ diphosphate(3-) + di-trans,poly-cis-undecaprenyl diphosphate: C55H92O7P2  (intracellular)
   Genes: MetaCyc_BU236_MONOMER

38. Deoxynucleoside triphosphate:DNA deoxynucleotidyltransferase (MNXR59141_i), EC 2.7.7.31, 2.7.7.49, 2.7.7.7
   2'-deoxyribonucleoside triphosphate + DNA ⇌ diphosphate(3-) + DNA  (intracellular)
   Genes: MetaCyc_BU011_MONOMER or MetaCyc_BU238_MONOMER or MetaCyc_BU248_MONOMER or MetaCyc_BU354_MONOMER or MetaCyc_BU431_MONOMER or MetaCyc_BU445_MONOMER or MetaCyc_BU481_MONOMER

39. MNXR36846_i, EC 3.1.11.2
   DNA ⇌ DNA + a nucleoside monophosphate  (intracellular)
   Genes: MetaCyc_BU455_MONOMER or MetaCyc_BU454_MONOMER or MetaCyc_BU453_MONOMER

40. MNXR36848_i, EC 3.1.13.1
   a nucleoside monophosphate ⇌ RNase II degradation substrate mRNA  (intracellular)
   Genes: MetaCyc_BU266_MONOMER

41. MNXR14612_i, EC 2.7.7.48, 2.7.7.6
   diphosphate(3-) + RNA ⇌ RNA + ribonucleoside triphosphate  (intracellular)
   Genes: MetaCyc_BU025_MONOMER or MetaCyc_BU033_MONOMER or MetaCyc_BU034_MONOMER or MetaCyc_BU499_MONOMER

42. MNXR17217_i, EC 2.7.7.56, 2.7.7.8
   RNA + ribonucleoside diphosphate ⇌ RNA + phosphate  (intracellular)
   Genes: MetaCyc_BU373_MONOMER

43. TRNA-ADENYLYLTRANSFERASE-RXN
   a tRNA: + ATP ⇌ a tRNA containing a 3' CCA end + a tRNA: + diphosphate(3-)  (intracellular)
   Genes: MetaCyc_BU061_MONOMER

44. diphosphate phosphohydrolase (MNXR4373_i), EC 3.6.1.1
   H(+) + 2 phosphate ⇌ diphosphate(3-) + H2O  (intracellular)
   Genes: MetaCyc_BU088_MONOMER

45. TRNA-GUANINE-N1--METHYLTRANSFERASE-RXN
   a tRNA: + S-adenosyl-L-methionine ⇌ S-adenosyl-L-homocysteine + tRNA containing N1-methylguanine:  (intracellular)
   Genes: MetaCyc_BU396_MONOMER

46. RRNA-ADENINE-N6--METHYLTRANSFERASE-RXN
   an rRNA: + RRNA + S-adenosyl-L-methionine ⇌ S-adenosyl-L-homocysteine + RRNA CONTAINING N6-METHYLADENINE  (intracellular)
   Genes: MetaCyc_BU141_MONOMER

47. UROPORIIIMETHYLTRANS-RXN
   2 S-adenosyl-L-methionine + uroporphyrin III ⇌ 2 S-adenosyl-L-homocysteine + sirohydrochlorin  (intracellular)

48. 2.1.1.61-RXN (_2.1.1.61-RXN)
   a tRNA: + S-adenosyl-L-methionine ⇌ S-adenosyl-L-homocysteine + tRNA containing 5-methylaminomethyl-2-thiouridylate  (intracellular)
   Genes: MetaCyc_BU261_MONOMER

49. RXN-5656
   S-adenosyl-L-homocysteine + H2O ⇌ adenosine + homocysteine zwitterion  (intracellular)
   Genes: MetaCyc_MONOMER_5659

50. RXN-6301
   5-methyltetrahydrofolate(2-) + homocysteine zwitterion ⇌ (6S)-5,6,7,8-tetrahydrofolate + L-methionine zwitterion  (intracellular)
   Genes: MetaCyc_BU030_MONOMER

51. MNXR24120_i, EC 2.4.99.17
   2 H(+) + an epoxyqueuosine34 in tRNA + adenine + L-methionine zwitterion ⇌ a 7-aminomethyl-7-deazaguanosine34 in tRNA + S-adenosyl-L-methionine  (intracellular)
   Genes: MetaCyc_BU132_MONOMER

52. MNXR63990_i, EC 2.8.1.8
   2 5'-deoxyadenosine + 2 L-methionine zwitterion + a [lipoyl-carrier protein] N6-lipoyl-L-lysine ⇌ 2 S-adenosyl-L-methionine + a [lipoyl-carrier protein] N6-octanoyl-L-lysine + 2 hydrogen sulfide  (intracellular)
   Genes: MetaCyc_BU269_MONOMER

53. MNXR63989_i, EC 2.3.1.181
   an octanoyl-[acp] + lipoylprotein ⇌ a [lipoyl-carrier protein] N6-octanoyl-L-lysine + holo-[acyl-carrier protein]  (intracellular)
   Genes: MetaCyc_BU268_MONOMER

54. MNXR49040_i, EC 2.8.1.6
   H(+) + biotin + 2 5'-deoxyadenosine + 2 L-methionine zwitterion + an unsulfurated sulfur acceptor ⇌ dethiobiotin(1-) + 2 S-adenosyl-L-methionine + S-sulfanyl-[acceptor]  (intracellular)
   Genes: MetaCyc_BU291_MONOMER

55. RXN-5984
   S-sulfanyl-[acceptor] + a sulfur donor: H2S + dethiobiotin(1-) ⇌ an unsulfurated sulfur acceptor + 9-mercaptodethiobiotin  (intracellular)
   Genes: MetaCyc_BU291_MONOMER

56. MNXR62026_i, EC 2.1.2.9
   (6S)-5,6,7,8-tetrahydrofolate + N-formylmethionyl-tRNA(fMet) ⇌ 10-formyltetrahydrofolate(2-) + L-methionyl-tRNA(fMet)  (intracellular)
   Genes: MetaCyc_BU497_MONOMER

57. RXN-6102
   (6S)-5,6,7,8-tetrahydrofolate + L-glutamate + ATP ⇌ THF-L-glutamate: C24H29N8O9 + ADP + phosphate  (intracellular)
   Genes: MetaCyc_BU167_MONOMER

58. RXN-6635
   Undecaprenyl diphosphate + H2O ⇌ all-trans-undecaprenyl phosphate + phosphate  (intracellular)
   Genes: MetaCyc_BU062_MONOMER

59. PHOSNACMURPENTATRANSLYS-RXN
   all-trans-undecaprenyl phosphate + UDP-N-acetylmuramoyl-L-alanyl-gamma-D-glutamyl-L-lysyl-D-alanyl-D-alanine(3-) ⇌ undecaprenyldiphosphonato-N-acetylmuramoyl-L-alanyl-D-gamma-glutamyl-L-lysyl-D-alanyl-D-alanine + UMP(2-)  (intracellular)
   Genes: MetaCyc_BU219_MONOMER

60. UMPKI-RXN
   ATP + UMP(2-) ⇌ ADP + UDP  (intracellular)
   Genes: MetaCyc_BU233_MONOMER

61. R142-RXN
   4-diphosphocytidyl-2-C-methylerythritol: C14H25N3O14P2 + ATP ⇌ 4-diphosphocytidyl-2-C-methylerythritol 2-phosphate: C14H26N3O17P3 + ADP  (intracellular)
   Genes: MetaCyc_BU170_MONOMER

62. PHOSGLUCOSAMINEMUT-RXN
   2-ammonio-2-deoxy-D-glucopyranose 6-phosphate(1-) ⇌ alpha-D-glucosamine 1-phosphate(1-)  (intracellular)
   Genes: MetaCyc_BU381_MONOMER

63. MNXR24146_i
   DNA with G-A mismatch ⇌ DNA with removed adenine mismatch leaving an AP site  (intracellular)
   Genes: MetaCyc_BU552_MONOMER

64. MNXR20356_i, EC 1.18.1.2
   H(+) + an oxidized flavodoxin + NADPH ⇌ a reduced flavodoxin + NADP(+)  (intracellular)
   Genes: MetaCyc_BU581_MONOMER

65. MNXR19616_i, EC 1.1.1.100
   H(+) + NADPH + a 3-oxoacyl-[acp] ⇌ NADP(+) + a (3R)-3-hydroxyacyl-[acyl-carrier protein]  (intracellular)
   Genes: MetaCyc_BU351_MONOMER

66. MNXR3146_i, EC 1.1.1.86
   H(+) + (S)-2-hydroxy-2-ethyl-3-oxobutanoate + NADPH ⇌ (2R,3R)-2,3-dihydroxy-3-methylpentanoate + NADP(+)  (intracellular)
   Genes: MetaCyc_BU599_MONOMER

67. 2'-Deoxyribonucleoside diphosphate:oxidized-thioredoxin 2'-oxidoreductase (MNXR7457_i), EC 1.17.4.1
   thioredoxin + ribonucleoside diphosphate ⇌ thioredoxin disulfide + H2O + 2'-deoxyribonucleoside diphosphate  (intracellular)
   Genes: MetaCyc_BU178_MONOMER or MetaCyc_BU179_MONOMER

68. MNXR63988_i, EC 1.17.4.-
   H2O + dGDP + an oxidized NrdH glutaredoxin-like protein ⇌ GDP(2-) + a reduced NrdH glutaredoxin-like protein  (intracellular)
   Genes: MetaCyc_BU178_MONOMER or MetaCyc_BU179_MONOMER

69. CYTOSOL-AMINOPEPTIDASE-RXN
   H2O + AMINOACYL-PEPTIDE ⇌ a peptide  (intracellular)
   Genes: MetaCyc_BU367_MONOMER

70. MNXR61786_i, EC 3.4.21.89
   H2O + a peptide with a leader sequence ⇌ a leader sequence + a peptide  (intracellular)
   Genes: MetaCyc_BU259_MONOMER

71. superoxide:superoxide oxidoreductase (MNXR4893_i), EC 1.15.1.1
   2 H(+) + 2 superoxide ⇌ hydrogen peroxide + dioxygen  (intracellular)
   Genes: MetaCyc_BU189_MONOMER

72. CYT-UBIQUINOL-OXID-RXN
   ubiquinol-8: C49H78O4 + dioxygen ⇌ Ubiquinone-8 + 2 H2O  (intracellular)
   Genes: MetaCyc_BU472_MONOMER or MetaCyc_BU471_MONOMER or MetaCyc_BU470_MONOMER or MetaCyc_BU469_MONOMER

73. DIHYDROOROTOX-RXN
   dioxygen + (S)-dihydroorotate ⇌ hydrogen peroxide + orotate  (intracellular)
   Genes: MetaCyc_BU362_MONOMER

74. 1.7.99.5-RXN (_1.7.99.5-RXN)
   an oxidized electron acceptor + 5-methyltetrahydrofolate(2-) ⇌ AH2 + (6R)-5,10-methenyltetrahydrofolate  (intracellular)
   Genes: MetaCyc_BU046_MONOMER

75. MNXR2272_i
   H2O + (6R)-5,10-methenyltetrahydrofolate ⇌ H(+) + (6S)-5-formyltetrahydrofolate(2-)  (intracellular)
   Genes: MetaCyc_BU289_MONOMER

76. F6PTRANSKETOZRXN-RXN
   beta-D-fructofuranose 6-phosphate(2-) + D-glyceraldehyde 3-phosphate ⇌ D-xylulose 5-phosphate(2-) + D-erythrose 4-phosphate(2-)  (intracellular)
   Genes: MetaCyc_BU094_MONOMER

77. MNXR62082_i, EC 2.3.1.-
   phosphate + propanoyl-CoA ⇌ CoA + propanoyl phosphate  (intracellular)
   Genes: MetaCyc_BU176_MONOMER

78. MNXR62085_i, EC 2.4.2.29
   H(+) + queuine + a guanine34 in tRNA ⇌ guanine + queuosine at position 34 of a tRNA  (intracellular)
   Genes: MetaCyc_BU133_MONOMER

79. MNXR37222_i, EC 2.5.1.61
   4 H(+) + H2O + 4 porphobilinogen(1-) ⇌ 4 H(+) + 4 NH4(+) + hydroxymethylbilane  (intracellular)
   Genes: MetaCyc_BU591_MONOMER

80. HISCBACSU-RXN
   keto-phenylpyruvate + L-glutamate ⇌ L-phenylalanine + 2-oxoglutarate  (intracellular)
   Genes: MetaCyc_BU101_MONOMER

81. MNXR61873_i, EC 3.1.1.29
   H2O + N-substituted aminoacyl-tRNA ⇌ an N-substituted amino acid + polynucleotide  (intracellular)
   Genes: MetaCyc_BU190_MONOMER

82. MNXR19663_i, EC 3.1.26.3
   RNase III mRNA processing substrate ⇌ RNase III processing product mRNA + 2 a single-stranded RNA  (intracellular)
   Genes: MetaCyc_BU258_MONOMER

83. MNXR19665_i, EC 3.1.26.5
   a tRNA precursor with a 5' extension and a short 3' extension ⇌ a single-stranded RNA + a tRNA precursor with a short 3' extension  (intracellular)
   Genes: MetaCyc_BU014_MONOMER

84. RXN-5730
   adenosine 3',5'-bisphosphate: C10H15N5O10P2 + H2O ⇌ AMP + phosphate  (intracellular)
   Genes: MetaCyc_BU561_MONOMER

85. MNXR22733_i, EC 3.5.4.9
   5,10-methenyl-tetrahydropteroyl-[γ-Glu](n) + H2O ⇌ an N10-formyl-tetrahydrofolate  (intracellular)
   Genes: MetaCyc_BU486_MONOMER

86. MNXR37110_i, EC 6.3.2.17
   ATP + an N10-formyl-tetrahydrofolate + L-glutamate ⇌ ADP + an N10-formyl-tetrahydrofolate + phosphate  (intracellular)
   Genes: MetaCyc_BU167_MONOMER

87. MNXR61929_i, EC 4.1.99.3
   cyclobutadipyrimidine ⇌ DNA-Adjacent-Pyrimidines  (intracellular)
   Genes: MetaCyc_BU300_MONOMER

88. PSEUDOURIDYLATE-SYNTHASE-RXN
   D-ribose 5-phosphate + uracil ⇌ H2O + pseudouridine 5'-phosphate(2-)  (intracellular)
   Genes: MetaCyc_BU199_MONOMER or MetaCyc_BU348_MONOMER or MetaCyc_BU401_MONOMER

89. MNXR20028_i, EC 4.2.99.18
   a 3'-terminal unsaturated sugar + a 5'-phosphopolynucleotide ⇌ a DNA containing abasic site  (intracellular)
   Genes: MetaCyc_BU119_MONOMER

90. MNXR49336_i, EC 5.2.1.8
   peptidylproline (ω = 180) ⇌ peptidylproline (ω = 0)  (intracellular)
   Genes: MetaCyc_BU140_MONOMER or MetaCyc_BU478_MONOMER or MetaCyc_BU533_MONOMER

91. MNXR48354_i, EC 5.4.99.12
   a tRNA pseudouridine38-40 ⇌ a tRNA uridine38-40  (intracellular)
   Genes: MetaCyc_BU375_MONOMER

92. RXN-3742
   a folylpolyglutamate(n): + L-glutamate + ATP ⇌ a folylpolyglutamate(n+1): + phosphate + ADP  (intracellular)
   Genes: MetaCyc_BU167_MONOMER

93. MNXR22737_i, EC 6.3.2.-
   H(+) + (R)-pantothenate ⇌ beta-alanine zwitterion + (R)-pantolactone  (intracellular)
   Genes: MetaCyc_BU196_MONOMER

94. BIOMASS_REACTION
   glycine + L-tyrosine zwitterion + L-aspartate(1-) + L-lysinium(1+) + L-threonine zwitterion + L-isoleucine zwitterion + L-leucine zwitterion + L-valine zwitterion + L-argininium(1+) + L-asparagine zwitterion + glutamate(1-) + L-glutamine zwitterion + L-proline + L-histidine zwitterion + L-alanine zwitterion + L-serine + L-cysteine zwitterion + L-methionine zwitterion + L-phenylalanine + L-tryptophan zwitterion + AMP + GMP(3-) + CMP + UMP(2-) + dAMP + dGMP(2-) + dCMP(2-) + dTMP + glycogen + ATP → ADP + phosphate + biomass  (biomass)

95. MNXR61950_i, EC 2.7.1.69
   H2O + a [protein]-L-histidine + D-fructofuranose 1-phosphate(2-) ⇌ keto-D-fructose + 3'-phospho-L-histidine  (intracellular)
   Genes: MetaCyc_BU064_MONOMER or MetaCyc_BU356_MONOMER or MetaCyc_BU065_MONOMER or MetaCyc_BU063_MONOMER

96. MNXR62005_i, EC 2.7.1.69
   3'-phospho-L-histidine + alpha-lactose ⇌ lactose 6-phosphate + a [protein]-L-histidine  (intracellular)
   Genes: MetaCyc_BU064_MONOMER or MetaCyc_BU356_MONOMER or MetaCyc_BU065_MONOMER or MetaCyc_BU063_MONOMER

97. MNXR61610_i, EC 2.7.1.69
   sucrose + 3'-phospho-L-histidine ⇌ a [protein]-L-histidine + sugar phosphate  (intracellular)
   Genes: MetaCyc_BU064_MONOMER or MetaCyc_BU356_MONOMER or MetaCyc_BU065_MONOMER or MetaCyc_BU063_MONOMER

98. MNXR61613_i, EC 2.7.3.9
   pyruvate + 3'-phospho-L-histidine ⇌ a [protein]-L-histidine + phosphoenolpyruvate  (intracellular)
   Genes: MetaCyc_BU064_MONOMER

99. MNXR37108_i, EC 6.3.2.17
   a tetrahydrofolate-glutamate + ATP + L-glutamate ⇌ a tetrahydrofolate-glutamate + ADP + phosphate  (intracellular)
   Genes: MetaCyc_BU167_MONOMER

100. MNXR37935_i, EC 6.3.2.17
   a 5,10-methylene-tetrahydrofolate + ATP + L-glutamate ⇌ a 5,10-methylene-tetrahydrofolate + ADP + phosphate  (intracellular)
   Genes: MetaCyc_BU167_MONOMER

Genes: bbp207, bbp208, bbp189, bbp190, bbp191, MetaCyc_BU205_MONOMER, MetaCyc_BU206_MONOMER, MetaCyc_BU207_MONOMER, bbp280, bbp281, bbp496, bbp495, bbp494, bbp094, MetaCyc_BU027_MONOMER, MetaCyc_BU195_MONOMER, MetaCyc_BU381_MONOMER, MetaCyc_BU289_MONOMER, MetaCyc_BU132_MONOMER, MetaCyc_BU552_MONOMER, MetaCyc_BU420_MONOMER, MetaCyc_BU302_MONOMER, MetaCyc_BU303_MONOMER, MetaCyc_BU581_MONOMER, MetaCyc_BU064_MONOMER, MetaCyc_BU356_MONOMER, MetaCyc_BU065_MONOMER, MetaCyc_BU063_MONOMER, MetaCyc_BU178_MONOMER, MetaCyc_BU179_MONOMER, MetaCyc_BU268_MONOMER, MetaCyc_BU269_MONOMER, MetaCyc_BU351_MONOMER, MetaCyc_BU092_MONOMER, MetaCyc_BU265_MONOMER, MetaCyc_BU367_MONOMER, MetaCyc_BU164_MONOMER, MetaCyc_BU166_MONOMER, MetaCyc_BU165_MONOMER, MetaCyc_BU163_MONOMER, MetaCyc_BU162_MONOMER, MetaCyc_BU161_MONOMER, MetaCyc_BU160_MONOMER, MetaCyc_BU159_MONOMER, MetaCyc_BU158_MONOMER, MetaCyc_BU157_MONOMER, MetaCyc_BU156_MONOMER, MetaCyc_BU155_MONOMER, MetaCyc_BU154_MONOMER, MetaCyc_BU571_MONOMER, MetaCyc_BU599_MONOMER, MetaCyc_BU472_MONOMER, MetaCyc_BU471_MONOMER, MetaCyc_BU470_MONOMER, MetaCyc_BU469_MONOMER, MetaCyc_BU189_MONOMER, MetaCyc_BU362_MONOMER, MetaCyc_BU046_MONOMER, MetaCyc_BU182_MONOMER, MetaCyc_BU141_MONOMER, MetaCyc_BU030_MONOMER, MetaCyc_BU396_MONOMER, MetaCyc_BU261_MONOMER, MetaCyc_BU497_MONOMER, MetaCyc_BU094_MONOMER, MetaCyc_BU176_MONOMER, MetaCyc_BU229_MONOMER, MetaCyc_BU133_MONOMER, MetaCyc_BU591_MONOMER, MetaCyc_BU569_MONOMER, MetaCyc_BU236_MONOMER, MetaCyc_BU101_MONOMER, MetaCyc_BU170_MONOMER, MetaCyc_BU233_MONOMER, MetaCyc_BU011_MONOMER, MetaCyc_BU238_MONOMER, MetaCyc_BU248_MONOMER, MetaCyc_BU354_MONOMER, MetaCyc_BU431_MONOMER, MetaCyc_BU445_MONOMER, MetaCyc_BU481_MONOMER, MetaCyc_BU025_MONOMER, MetaCyc_BU033_MONOMER, MetaCyc_BU034_MONOMER, MetaCyc_BU499_MONOMER, MetaCyc_BU061_MONOMER, MetaCyc_BU373_MONOMER, MetaCyc_BU219_MONOMER, MetaCyc_BU291_MONOMER, MetaCyc_BU190_MONOMER, MetaCyc_BU455_MONOMER, MetaCyc_BU454_MONOMER, MetaCyc_BU453_MONOMER, MetaCyc_BU266_MONOMER, MetaCyc_BU258_MONOMER, MetaCyc_BU014_MONOMER, MetaCyc_BU561_MONOMER, MetaCyc_MONOMER_5659, MetaCyc_BU259_MONOMER, MetaCyc_BU486_MONOMER, MetaCyc_BU088_MONOMER, MetaCyc_BU062_MONOMER, MetaCyc_BU300_MONOMER, MetaCyc_BU199_MONOMER, MetaCyc_BU348_MONOMER, MetaCyc_BU401_MONOMER, MetaCyc_BU119_MONOMER, MetaCyc_BU140_MONOMER, MetaCyc_BU478_MONOMER, MetaCyc_BU533_MONOMER, MetaCyc_BU375_MONOMER, MetaCyc_BU167_MONOMER, MetaCyc_BU196_MONOMER, MetaCyc_BU067_MONOMER